AGORA2 Cutibacterium acnes HL050PA2: Purine synthesis
Organism: Cutibacterium acnes HL050PA2
11 reactions and 10 genes.

1. adenylsuccinate lyase (ADSL1r), EC 4.3.2.2
   N6-(1,2-Dicarboxyethyl)-AMP <=> AMP + Fumarate  (cytosol)
   Genes: (WP_002532310.1 or HMPREF9599_RS00330) or (HMPREF9599_RS00330 or WP_002532310.1)

2. adenylosuccinate lyase (ADSL2r), EC 4.3.2.2
   (S)-2-[5-Amino-1-(5-phospho-D-ribosyl)imidazole-4-carboxamido]succinate <=> 5-Amino-1-(5-Phospho-D-ribosyl)imidazole-4-carboxamide + Fumarate  (cytosol)
   Genes: (HMPREF9599_RS00330 or WP_002532310.1) or (WP_002532310.1 or HMPREF9599_RS00330)

3. Phosphoribosylaminoimidazolecarboxamide Formyltransferase (AICART), EC 2.1.2.3
   10-Formyltetrahydrofolate + 5-Amino-1-(5-Phospho-D-ribosyl)imidazole-4-carboxamide <=> 5-Formamido-1-(5-phospho-D-ribosyl)imidazole-4-carboxamide + 5,6,7,8-Tetrahydrofolate  (cytosol)
   Genes: 765101.3.1404_12.peg

4. IMP Cyclohydrolase (IMPC), EC 2.1.2.3, 3.5.4.10
   H2O + IMP <=> 5-Formamido-1-(5-phospho-D-ribosyl)imidazole-4-carboxamide  (cytosol)
   Genes: 765101.3.1404_12.peg

5. Glutamine Phosphoribosyldiphosphate Amidotransferase (GLUPRT), EC 2.4.2.14
   L-glutamine + H2O + 5-Phospho-alpha-D-ribose 1-diphosphate => L-glutamate + Diphosphate + 5-Phospho-beta-D-ribosylamine  (cytosol)
   Genes: 765101.3.1185.peg

6. phosphoribosylglycinamide synthetase (PRAGS), EC 6.3.4.13
   ATP + Glycine + 5-Phospho-beta-D-ribosylamine => ADP + N1-(5-Phospho-D-ribosyl)glycinamide + H+ + phosphate  (cytosol)
   Genes: 765101.3.2316.peg

7. phosphoribosylglycinamide formyltransferase, irreversible (GARFTi), EC 2.1.2.2
   10-Formyltetrahydrofolate + N1-(5-Phospho-D-ribosyl)glycinamide => N2-Formyl-N1-(5-phospho-D-ribosyl)glycinamide + H+ + 5,6,7,8-Tetrahydrofolate  (cytosol)
   Genes: 765101.3.1403_3.peg

8. Phosphoribosylformylglycinamidine Synthase (PRFGS), EC 6.3.5.3
   ATP + N2-Formyl-N1-(5-phospho-D-ribosyl)glycinamide + L-glutamine + H2O => ADP + 2-(Formamido)-N1-(5-phospho-D-ribosyl)acetamidine + L-glutamate + H+ + phosphate  (cytosol)
   Genes: 765101.3.2310_6.peg

9. phosphoribosylaminoimidazole synthase (PRAIS), EC 6.3.3.1
   ATP + 2-(Formamido)-N1-(5-phospho-D-ribosyl)acetamidine => ADP + 5-amino-1-(5-phospho-D-ribosyl)imidazole + 2 H+ + phosphate  (cytosol)
   Genes: 765101.3.1186_8.peg

10. Phosphoribosylaminoimidazole carboxylase (AIRC4), EC 4.1.1.21
   5-amino-1-(5-phospho-D-ribosyl)imidazole + ATP + Bicarbonate => 5-amino-1-(5-phospho-D-ribosyl)imidazole-4-carboxylate + ADP + H+ + phosphate  (cytosol)
   Genes: 765101.3.852_9.peg

11. phosphoribosylaminoimidazolesuccinocarboxamide synthase (PRASCSi), EC 6.3.2.6
   5-amino-1-(5-phospho-D-ribosyl)imidazole-4-carboxylate + L-aspartate + ATP => (S)-2-[5-Amino-1-(5-phospho-D-ribosyl)imidazole-4-carboxamido]succinate + ADP + H+ + phosphate  (cytosol)
   Genes: 765101.3.2311_10.peg